Aflatoxin biosynthesis in Staphylococcus aureus (strain JH9)
Subsystem of Path2Models BMID000000141412, a genome-scale metabolic model of Staphylococcus aureus (strain JH9). It holds 1 reaction and 6 genes.
The model assigns no subsystems; reactions are grouped by the KEGG pathway of their KEGG reaction, so a group may be only a fragment of its pathway. Arrows are two-way because the pipeline did not curate directions.

reaction | equation | compartment | EC | gene rule | PMID
MNXR358_i: Acetyl-CoA:carbon-dioxide ligase (ADP-forming) | H(+) + malonyl-CoA(5-) + ADP + phosphate <-> acetyl-CoA(4-) + ATP + bicarbonate | intracellular | 6.4.1.2 | SaurJH9_1585 or SaurJH9_1586 or SaurJH9_1663 or SaurJH9_1664 or SaurJH9_1756 or SaurJH9_1757 | -

Genes: SaurJH9_1585, SaurJH9_1586, SaurJH9_1663, SaurJH9_1664, SaurJH9_1756, SaurJH9_1757